One subsystem of filtered-Reactions.tbl (DriesClose/Validation-PaRMMoSaHN), a genome-scale metabolic model of an organism or community that the file does not name: 5 reactions and 3 genes.

1. ATP:UMP phosphotransferase, EC 2.7.4.22, 2.7.4.14, 2.7.4.5
   H+ + ATP + UMP <=> ADP + UDP  (cytosol)
   Genes: KDHFCO_11875
   KEGG R00158; MetaNetX MNXR105118

2. ATP:CMP phosphotransferase, EC 2.7.4.22, 2.7.4.14, 2.7.4.5
   H+ + ATP + CMP => ADP + CDP  (cytosol)
   Genes: KDHFCO_03865 or KDHFCO_11875
   KEGG R00512; MetaNetX MNXR97047

3. UTP:ammonia ligase(ADP-forming), EC 6.3.4.2
   ATP + NH3 + UTP => Phosphate + 2 H+ + ADP + CTP  (cytosol)
   Genes: KDHFCO_02430
   KEGG R00571; MetaNetX MNXR96944

4. UTP:L-glutamine amido-ligase (ADP-forming), EC 6.3.4.2
   H2O + ATP + L-Glutamine + UTP => Phosphate + 2 H+ + ADP + L-Glutamate + CTP  (cytosol)
   Genes: KDHFCO_02430
   KEGG R00573; MetaNetX MNXR96945

5. ATP:dCMP phosphotransferase, EC 2.7.4.22, 2.7.4.14, 2.7.4.5
   H+ + ATP + dCMP <=> ADP + dCDP  (cytosol)
   Genes: KDHFCO_03865 or KDHFCO_11875
   KEGG R01665; MetaNetX MNXR97053

Subsystem: UTP and CTP de novo biosynthesis